Fructose and mannose metabolism in an organism or community that the file does not name
Subsystem of ModelinRefCondition_peptido_syn (SystemsBioinformatics/cbmpy), a genome-scale metabolic model of an organism or community that the file does not name. It holds 3 reactions.
The model file names no subsystems; reactions are grouped by the subsystem or pathway that their identifiers have in BiGG, VMH, KEGG or MetaCyc, so a group may be only a fragment of its pathway.

1. GDP-L-fucose synthase (GFUCS), EC 1.1.1.271
   H+ + NADPH + GDP-4-dehydro-6-deoxy-D-mannose → NADP+ + GDP-L-fucose  (cytosol)

2. D-Fructose 1-phosphate D-glyceraldehyde-3-phosphate-lyase (FBA2), EC 4.1.2.13
   D-Fructose 1-phosphate ⇌ D-Glyceraldehyde + Dihydroxyacetone phosphate  (cytosol)

3. mannose-1-phosphate guanylyltransferase (MAN1PT), EC 2.7.7.13
   H+ + GTP + D-Mannose 1-phosphate → Diphosphate + GDP-D-mannose  (cytosol)